One subsystem of Path2Models BMID000000142094, a genome-scale metabolic model of Bacillus subtilis QB928: 1 reaction and 1 gene.
The model assigns no subsystems; reactions are grouped by the KEGG pathway of their KEGG reaction, so a group may be only a fragment of its pathway. Arrows are two-way because the pipeline did not curate directions.

reaction | equation | compartment | EC | gene rule | PMID
GDPmannose:dolichyl-phosphate O-beta-D-mannosyltransferase | H(+) + GDP-alpha-D-mannose + Dolichyl phosphate <-> Dolichyl phosphate D-mannose + GDP(2-) | intracellular | 2.4.1.83 | B657_12890 | -

Subsystem: N-Glycan biosynthesis